Cardiolipin Biosynthesis CL(18:0/20:2(11Z,14Z)/20:4(5Z,8Z,11Z,14Z)/18:1(9Z)) (SMP0651018)

Organism: Rattus norvegicus
Category: Metabolite Pathway / Metabolic
Propagated by homology from SMP0213111

Summary:
Cardiolipin (CL) is an important component of the inner mitochondrial membrane where it constitutes about 20% of the total lipid composition. It is essential for the optimal function of numerous enzymes that are involved in mitochondrial energy metabolism (Wikipedia). Cardiolipin biosynthesis occurs mainly in the mitochondria, but there also exists an alternative synthesis route for CDP-diacylglycerol that takes place in the endoplasmic reticulum. This second route may supplement this pathway. All membrane-localized enzymes are coloured dark green in the image. First, dihydroxyacetone phosphate (or glycerone phosphate) from glycolysis is used by the cytosolic enzyme glycerol-3-phosphate dehydrogenase [NAD(+)] to synthesize sn-glycerol 3-phosphate. Second, the mitochondrial outer membrane enzyme glycerol-3-phosphate acyltransferase esterifies an acyl-group to the sn-1 position of sn-glycerol 3-phosphate to form 1-acyl-sn-glycerol 3-phosphate (lysophosphatidic acid or LPA). Third, the enzyme 1-acyl-sn-glycerol-3-phosphate acyltransferase converts LPA into phosphatidic acid (PA or 1,2-diacyl-sn-glycerol 3-phosphate) by esterifying an acyl-group to the sn-2 position of the glycerol backbone. PA is then transferred to the inner mitochondrial membrane to continue cardiolipin synthesis. Fourth, magnesium-dependent phosphatidate cytidylyltransferase catalyzes the conversion of PA into CDP-diacylglycerol. Fifth, CDP-diacylglycerol--glycerol-3-phosphate 3-phosphatidyltransferase synthesizes phosphatidylglycerophosphate (PGP). Sixth, phosphatidylglycerophosphatase and protein-tyrosine phosphatase dephosphorylates PGP to form phosphatidylglycerol (PG). Last, cardiolipin synthase catalyzes the synthesis of cardiolipin by transferring a phosphatidyl group from a second CDP-diacylglycerol to PG. It requires a divalent metal cation cofactor.

References:
PMID 15057822, PMID 22673903, PMID 15489334, PMID 15632090